One subsystem of Alcanivorax-pacificus (paromita98/RECONSTRUCTION-OF-GENOME-SCALE-METABOLIC-MODEL), a genome-scale metabolic model of Isoalcanivorax pacificus: 11 reactions and 9 genes.

reaction | equation | compartment | EC | gene rule | PMID
acetyl-CoA:phosphate acetyltransferase | Phosphate + Acetyl-CoA <=> CoA + Acetylphosphate | cytosol | 2.3.1.8 | - | -
ATP:acetate phosphotransferase | ATP + Acetate <=> ADP + Acetylphosphate | cytosol | 2.7.2.15, 2.7.2.1 | NZ_CP004387_1_867508_866345 | -
(S)-malate:NAD+ oxidoreductase | NAD + L-Malate <=> H+ + NADH + Oxaloacetate | cytosol | 1.1.1.37 | NZ_CP004387_1_1940457_1939480 | -
(S)-malate hydro-lyase (fumarate-forming) | L-Malate <=> H2O + Fumarate | cytosol | 4.2.1.2 | NZ_CP004387_1_4141861_4140509 | -
fumarate reductase | Fumarate + Menaquinol 8 => Succinate + Menaquinone 8 | cytosol | 1.3.5.1 | NZ_CP004387_1_1780771_1782543 or NZ_CP004387_1_1782562_1783269 | -
fumarate reductase complex (i.e. FRD, involved in anaerobic respiration, repressed in aerobic respiration) | Succinate + Ubiquinone-8 => Fumarate + Ubiquinol-8 | cytosol | 1.3.5.1 | NZ_CP004387_1_1780771_1782543 or NZ_CP004387_1_1782562_1783269 | -
fumarate reductase | Fumarate + 2-Demethylmenaquinol 8 => Succinate + 2-Demethylmenaquinone 8 | cytosol | 1.3.5.1 | NZ_CP004387_1_1780771_1782543 or NZ_CP004387_1_1782562_1783269 | -
Succinic dehydrogenase | Succinate + Ubiquinone-6 => Fumarate + Ubiquinol-6 | cytosol | 1.3.5.1 | NZ_CP004387_1_1780771_1782543 or NZ_CP004387_1_1782562_1783269 | -
succinate dehydrogenase (menaquinol 7:0 proton) | Fumarate [cytosol] + mql7 [extracellular space] <=> Succinate [cytosol] + Menaquinone 7 [extracellular space] | several | 1.3.5.1 | NZ_CP004387_1_1780771_1782543 or NZ_CP004387_1_1782562_1783269 | -
succinate dehydrogenase (methylmenaquinol 7: 0proton) | Fumarate [cytosol] + methymenaquinol 7 [extracellular space] => Succinate [cytosol] + methylmenaquinone 7 [extracellular space] | several | 1.3.5.1 | NZ_CP004387_1_1780771_1782543 or NZ_CP004387_1_1782562_1783269 | -
methylmalonyl-CoA carboxy-lyase | H+ + L-methylmalonyl-CoA => CO2 + Propionyl-CoA | cytosol | 4.1.1.41, 4.1.1.9, 4.1.1.M5 | NZ_CP004387_1_1575072_1576352 and (NZ_CP004387_1_1880070_1881305 or NZ_CP004387_1_1926837_1925233 or NZ_CP004387_1_2286359_2287972) | -

Genes: NZ_CP004387_1_867508_866345, NZ_CP004387_1_1940457_1939480, NZ_CP004387_1_4141861_4140509, NZ_CP004387_1_1780771_1782543, NZ_CP004387_1_1782562_1783269, NZ_CP004387_1_1575072_1576352, NZ_CP004387_1_1880070_1881305, NZ_CP004387_1_1926837_1925233, NZ_CP004387_1_2286359_2287972

Subsystem: (S)-lactate fermentation to propanoate, acetate and hydrogen